Pathway: Ascorbate and aldarate metabolism - Micavibrio aeruginosavorus EPB
KEGG pathway man00053
Organism: Micavibrio aeruginosavorus EPB (Prokaryotes > Bacteria > Bdellovibrionota > Micavibrio)
Projected from a reference pathway through KEGG orthologs, so not all of it need apply to this organism.
Only part of this genome's gene assignments is listed here.
Class: Metabolism > Carbohydrate metabolism

Reactions:
  D-Glucuronolactone <=> D-Glucarate. D-Glucuronolactone + NAD+ + 2 H2O <=> D-Glucarate + NADH + H+ (R02957, EC 1.2.1.3). Catalysed by aldehyde dehydrogenase (NAD+): A11S_1412.
  2,5-Dioxopentanoate <=> 2-Oxoglutarate. 2,5-Dioxopentanoate + NADP+ + H2O <=> 2-Oxoglutarate + NADPH + H+ (R00264, EC 1.2.1.3). Catalysed by aldehyde dehydrogenase (NAD+): A11S_1412.
